One subsystem of metaCycRxns (SysBioChalmers/RAVEN), a genome-scale metabolic model of an organism or community that the file does not name: 5 reactions.

- ATP + Inositol 1,3,4-trisphosphate -> ADP + Inositol 1,3,4,5-tetrakisphosphate + H+. ATP:1D-myo-inositol-1,3,4-trisphosphate 5-phosphotransferase (EC 2.7.1.159), no gene assigned.
- ATP + Inositol 1,3,4,5-tetrakisphosphate -> ADP + Inositol 1,3,4,5,6-pentakisphosphate + H+. inositol-1,3,4,5-triphosphate 6-kinase, nucleus (EC 2.7.1.151), no gene assigned.
- ATP + Inositol 1,3,4,5,6-pentakisphosphate -> ADP + Phytate + H+. ATP:1D-myo-inositol 1,3,4,5,6-pentakisphosphate 2-phosphotransferase (EC 2.7.1.158), no gene assigned.
- ATP + Inositol 1,3,4-trisphosphate -> ADP + Inositol 1,3,4,6-tetrakisphosphate + H+. ATP:1D-myo-inositol-1,3,4-trisphosphate 6-phosphotransferase (EC 2.7.1.159), no gene assigned.
- ATP + Inositol 1,3,4,6-tetrakisphosphate -> ADP + Inositol 1,3,4,5,6-pentakisphosphate + H+. ATP:1D-myo-inositol-1,3,4,6-tetrakisphosphate 5-phosphotransferase (EC 2.7.1.140), no gene assigned.

Subsystem: 1D-myo-inositol hexakisphosphate biosynthesis V (from Ins(1,3,4)P3)